# Metabolic pathways - Alteromonas mediterranea UM7 (part 6 of 8)
KEGG pathway amai01100
Organism: Alteromonas mediterranea UM7 (Prokaryotes > Bacteria > other Gammaproteobacteria > Alteromonas)
The steps and any description are KEGG's general ones. This genome's genes are matched to them by orthology.

Further reactions:
  L-Arogenate <=> L-Phenylalanine. L-Arogenate <=> L-Phenylalanine + H2O + CO2 (R00691, EC 4.2.1.51). Catalysed by chorismate mutase / prephenate dehydratase: I635_06800.
  UDP-alpha-D-galactose <=> UDP-alpha-D-galactofuranose (R00505, EC 5.4.99.9). Catalysed by UDP-galactopyranose mutase: I635_05215.
  Hexadecanoic acid <=> Palmitoyl-CoA. ATP + Hexadecanoic acid + CoA <=> AMP + Palmitoyl-CoA + Diphosphate (R01280, EC 6.2.1.3). Catalysed by long-chain-fatty-acid---CoA ligase: I635_03585, I635_11925, I635_12690, I635_12950.
  D-Ribose 5-phosphate <=> 5-Phospho-alpha-D-ribose 1-diphosphate. ATP + D-Ribose 5-phosphate <=> AMP + 5-Phospho-alpha-D-ribose 1-diphosphate (R01049, EC 2.7.6.1). Catalysed by ribose-phosphate pyrophosphokinase: I635_07705.
  2-Oxoadipate <=> Glutaryl-CoA. 2-Oxoadipate + CoA + NAD+ <=> Glutaryl-CoA + CO2 + NADH + H+ (R01933, EC 1.2.1.-). Catalysed by dihydrolipoyl dehydrogenase: I635_05965, I635_14950; 2-oxoglutarate dehydrogenase E2 component (dihydrolipoamide succinyltransferase): I635_10300.
  Malonyl-[acyl-carrier protein] + Hexadecanoyl-[acp] <=> 3-Oxostearoyl-[acp]. Hexadecanoyl-[acp] + Malonyl-[acyl-carrier protein] <=> 3-Oxostearoyl-[acp] + Acyl-carrier protein + CO2 (R07762, EC 2.3.1.179, 2.3.1.41). Catalysed by 3-oxoacyl-[acyl-carrier-protein] synthase I: I635_12685; 3-oxoacyl-[acyl-carrier-protein] synthase II: I635_09095.
  3-Oxostearoyl-[acp] <=> (3R)-3-Hydroxyoctadecanoyl-[acyl-carrier protein]. 3-Oxostearoyl-[acp] + NADPH + H+ <=> (3R)-3-Hydroxyoctadecanoyl-[acyl-carrier protein] + NADP+ (R07763, EC 1.1.1.100). Catalysed by 3-oxoacyl-[acyl-carrier protein] reductase: I635_05155, I635_09085.
  (3R)-3-Hydroxyoctadecanoyl-[acyl-carrier protein] <=> (2E)-Octadecenoyl-[acp]. (3R)-3-Hydroxyoctadecanoyl-[acyl-carrier protein] <=> (2E)-Octadecenoyl-[acp] + H2O (R07764, EC 2.3.1.-, 4.2.1.-). Catalysed by 3-hydroxyacyl-[acyl-carrier-protein] dehydratase: fabZ.
  Retinol <=> Retinal. Retinol + NAD+ <=> Retinal + NADH + H+ (R02124, EC 1.1.1.1). Catalysed by S-(hydroxymethyl)glutathione dehydrogenase / alcohol dehydrogenase: I635_15410.
  CoA <=> Acyl-carrier protein. CoA + Apo-[acyl-carrier protein] <=> Adenosine 3',5'-bisphosphate + Acyl-carrier protein (R01625, EC 2.7.8.7). Catalysed by holo-[acyl-carrier protein] synthase: acpS (I635_03705); enterobactin synthetase component D / holo-[acyl-carrier protein] synthase: I635_21669.
  Acyl-carrier protein <=> Pantetheine 4'-phosphate. Acyl-carrier protein + H2O <=> Pantetheine 4'-phosphate + Apo-[acyl-carrier protein] (R01623, EC 3.1.4.14). Catalysed by acyl carrier protein phosphodiesterase: I635_12600.
  Pantetheine 4'-phosphate <=> Dephospho-CoA. Dephospho-CoA + H2O <=> Pantetheine 4'-phosphate + AMP (R03036, EC 3.6.1.9). Catalysed by nucleoside triphosphate diphosphatase: I635_03720.
  Acetoacetyl-CoA <=> Acetoacetate. Succinyl-CoA + Acetoacetate <=> Succinate + Acetoacetyl-CoA (R00410, EC 2.8.3.5). Catalysed by 3-oxoacid CoA-transferase subunit A: I635_10575; 3-oxoacid CoA-transferase subunit B: I635_10570.
  (S)-3-Hydroxybutanoyl-CoA <=> (R)-3-Hydroxybutanoyl-CoA (R03276, EC 5.1.2.3). Catalysed by 3-hydroxyacyl-CoA dehydrogenase / enoyl-CoA hydratase / 3-hydroxybutyryl-CoA epimerase: fadJ; 3-hydroxyacyl-CoA dehydrogenase / enoyl-CoA hydratase / 3-hydroxybutyryl-CoA epimerase / enoyl-CoA isomerase: fadB.
  Crotonoyl-CoA <=> Butanoyl-CoA. Butanoyl-CoA + NAD+ <=> Crotonoyl-CoA + NADH + H+ (R01171, EC 1.3.1.44). Catalysed by enoyl-[acyl-carrier protein] reductase / trans-2-enoyl-CoA reductase (NAD+): I635_17340.
  Propanoyl-CoA <=> Propanoyl phosphate. Propanoyl-CoA + Orthophosphate <=> Propanoyl phosphate + CoA (R00921, EC 2.3.1.8). Catalysed by phosphate acetyltransferase: I635_07555.
  Propanoyl-CoA <=> 2-Methylacetoacetyl-CoA. Propanoyl-CoA + Acetyl-CoA <=> CoA + 2-Methylacetoacetyl-CoA (R00927, EC 2.3.1.16). Catalysed by acetyl-CoA acyltransferase: I635_09170, fadA, fadI.
  Propanoyl-CoA <=> Enzyme N6-(S-propyldihydrolipoyl)lysine. Propanoyl-CoA + Enzyme N6-(dihydrolipoyl)lysine <=> CoA + Enzyme N6-(S-propyldihydrolipoyl)lysine (R10998, EC 2.3.1.168). Catalysed by 2-oxoisovalerate dehydrogenase E2 component (dihydrolipoyl transacylase): I635_10645.
  L-Glutamate <=> L-Glutamine. L-Glutamine + H2O <=> L-Glutamate + Ammonia (R00256, EC 3.5.1.2, 6.3.5.5). Catalysed by glutaminase: I635_13915; carbamoyl-phosphate synthase large subunit: carB; carbamoyl-phosphate synthase small subunit: I635_07520.
  2-Oxoglutarate <=> L-Glutamate. 2 L-Glutamate + NADP+ <=> L-Glutamine + 2-Oxoglutarate + NADPH + H+ (R00114, EC 1.4.1.13). Catalysed by glutamate synthase (NADPH) large chain: gltB; glutamate synthase (NADPH) small chain: gltD.
  L-Glutamate <=> (S)-1-Pyrroline-5-carboxylate. (S)-1-Pyrroline-5-carboxylate + NAD+ + 2 H2O <=> L-Glutamate + NADH + H+ (R00707, EC 1.2.1.88). Catalysed by RHH-type transcriptional regulator, proline utilization regulon repressor / proline dehydrogenase / delta 1-pyrroline-5-carboxylate dehydrogenase: I635_03005.
  2-Oxoglutarate <=> L-Glutamate. L-Glutamate + NAD+ + H2O <=> 2-Oxoglutarate + Ammonia + NADH + H+ (R00243, EC 1.4.1.2). Catalysed by glutamate dehydrogenase: I635_10740.
  (4R)-4-Hydroxy-2-oxoglutarate <=> L-erythro-4-Hydroxyglutamate. L-erythro-4-Hydroxyglutamate + 2-Oxoglutarate <=> (4R)-4-Hydroxy-2-oxoglutarate + L-Glutamate (R05052, EC 2.6.1.1). Catalysed by aspartate aminotransferase: I635_11460.
  L-erythro-4-Hydroxyglutamate <=> L-1-Pyrroline-3-hydroxy-5-carboxylate. L-1-Pyrroline-3-hydroxy-5-carboxylate + NAD+ + 2 H2O <=> L-erythro-4-Hydroxyglutamate + NADH + H+ (R04444, EC 1.2.1.88). Catalysed by RHH-type transcriptional regulator, proline utilization regulon repressor / proline dehydrogenase / delta 1-pyrroline-5-carboxylate dehydrogenase: I635_03005.
  L-erythro-4-Hydroxyglutamate <=> L-1-Pyrroline-3-hydroxy-5-carboxylate. L-1-Pyrroline-3-hydroxy-5-carboxylate + NADP+ + 2 H2O <=> L-erythro-4-Hydroxyglutamate + NADPH + H+ (R04445, EC 1.2.1.88). Catalysed by RHH-type transcriptional regulator, proline utilization regulon repressor / proline dehydrogenase / delta 1-pyrroline-5-carboxylate dehydrogenase: I635_03005.
  L-erythro-4-Hydroxyglutamate <=> L-4-Hydroxyglutamate semialdehyde. L-erythro-4-Hydroxyglutamate + NADH + H+ <=> L-4-Hydroxyglutamate semialdehyde + NAD+ + H2O (R05051, EC 1.2.1.88). Catalysed by RHH-type transcriptional regulator, proline utilization regulon repressor / proline dehydrogenase / delta 1-pyrroline-5-carboxylate dehydrogenase: I635_03005.
  (4R)-4-Hydroxy-2-oxoglutarate <=> L-erythro-4-Hydroxyglutamate. D-Aspartate + (4R)-4-Hydroxy-2-oxoglutarate <=> Oxaloacetate + L-erythro-4-Hydroxyglutamate (R05053, EC 2.6.1.21). Catalysed by D-alanine transaminase: I635_11575.
  L-Serine + Glyoxylate <=> Glycine + Hydroxypyruvate. L-Serine + Pyruvate <=> Hydroxypyruvate + L-Alanine (R00585, EC 2.6.1.51). Catalysed by alanine-glyoxylate transaminase / serine-glyoxylate transaminase / serine-pyruvate transaminase: I635_10670.
  Hydroxypyruvate <=> 2-Hydroxy-3-oxopropanoate (R01394, EC 5.3.1.22). Catalysed by hydroxypyruvate isomerase: I635_01955.
  Glycine <=> L-2-Amino-3-oxobutanoic acid. Acetyl-CoA + Glycine <=> CoA + L-2-Amino-3-oxobutanoic acid (R00371, EC 2.3.1.29). Catalysed by glycine C-acetyltransferase: I635_00305.
  L-Threonine <=> L-2-Amino-3-oxobutanoic acid. L-Threonine + NAD+ <=> L-2-Amino-3-oxobutanoic acid + NADH + H+ (R01465, EC 1.1.1.103). Catalysed by threonine 3-dehydrogenase: tdh (I635_00310).
  L-Aspartate <=> N-Acetyl-L-aspartate. N-Acetyl-L-aspartate + H2O <=> Acetate + L-Aspartate (R00488, EC 3.5.1.15). Catalysed by aspartoacylase: I635_15020.
  Pyruvate <=> (S)-Lactate. (S)-Lactate + 2 Ferricytochrome c <=> Pyruvate + 2 Ferrocytochrome c + 2 H+ (R00196, EC 1.1.2.3). Catalysed by L-lactate dehydrogenase (cytochrome): lldD (I635_16525).
  Acetate <=> Acetyl adenylate. ATP + Acetate <=> Diphosphate + Acetyl adenylate (R00316, EC 6.2.1.1). Catalysed by acetyl-CoA synthetase: I635_17485.
  Acetyl adenylate <=> Acetyl-CoA. Acetyl adenylate + CoA <=> AMP + Acetyl-CoA (R00236, EC 6.2.1.1). Catalysed by acetyl-CoA synthetase: I635_17485.
  Acetaldehyde <=> Acetate. Acetaldehyde + NAD+ + H2O <=> Acetate + NADH + H+ (R00710, EC 1.2.1.3). Catalysed by aldehyde dehydrogenase (NAD+): I635_02675.
  Acetaldehyde <=> Acetate. Acetaldehyde + NADP+ + H2O <=> Acetate + NADPH + H+ (R00711, EC 1.2.1.-). Catalysed by aldehyde dehydrogenase: I635_16465.
  Pyruvate <=> Acetyl-CoA. Pyruvate + CoA + NAD+ <=> Acetyl-CoA + CO2 + NADH + H+ (R00209, EC 1.2.1.104). Catalysed by pyruvate dehydrogenase E1 component: aceE (I635_14960); dihydrolipoyl dehydrogenase: I635_05965, I635_14950; pyruvate dehydrogenase E2 component (dihydrolipoyllysine-residue acetyltransferase): I635_14955.
  Pyruvate <=> (R)-Lactate. (R)-Lactate + NAD+ <=> Pyruvate + NADH + H+ (R00704, EC 1.1.1.28). Catalysed by D-lactate dehydrogenase (quinone): I635_13210, I635_16530; D-lactate dehydrogenase: I635_10420.
  Pyruvate <=> L-Cysteine. L-Cysteine + H2O <=> Hydrogen sulfide + Pyruvate + Ammonia (R00782, EC 4.4.1.13). Catalysed by cysteine-S-conjugate beta-lyase: I635_10980, I635_15855.
  L-Cystine <=> Thiocysteine. L-Cystine + H2O <=> Pyruvate + Ammonia + Thiocysteine (R02408, EC 4.4.1.13). Catalysed by cysteine-S-conjugate beta-lyase: I635_10980, I635_15855.
  L-Cysteate <=> 3-Sulfopyruvate. L-Cysteate + 2-Oxoglutarate <=> 3-Sulfopyruvate + L-Glutamate (R02433, EC 2.6.1.1). Catalysed by aspartate aminotransferase: I635_11460.
  Pyruvate <=> D-Alanine. D-Alanine + 2-Oxoglutarate <=> Pyruvate + D-Glutamate (R01148, EC 2.6.1.21). Catalysed by D-alanine transaminase: I635_11575.
  D-Alanine <=> D-Alanyl-D-alanine. ATP + 2 D-Alanine <=> ADP + Orthophosphate + D-Alanyl-D-alanine (R01150, EC 6.3.2.4). Catalysed by D-alanine-D-alanine ligase: I635_15060.
  Pyruvate <=> D-Alanine. D-Amino acid + Pyruvate <=> 2-Oxo acid + D-Alanine (R01344, EC 2.6.1.21). Catalysed by D-alanine transaminase: I635_11575.
  Pyruvate <=> Mercaptopyruvate. Mercaptopyruvate + Thioredoxin <=> Hydrogen sulfide + Pyruvate + Thioredoxin disulfide (R03105, EC 2.8.1.2). Catalysed by thiosulfate/3-mercaptopyruvate sulfurtransferase: I635_10950.
  L-Cysteine <=> D-Cysteine (R00903, EC 5.1.1.10). Catalysed by amino-acid racemase: I635_19855.
  3-Sulfinylpyruvate <=> 3-Sulfino-L-alanine. 3-Sulfino-L-alanine + 2-Oxoglutarate <=> 3-Sulfinylpyruvate + L-Glutamate (R02619, EC 2.6.1.1). Catalysed by aspartate aminotransferase: I635_11460.
  L-Cysteine + [Enzyme]-cysteine <=> [Enzyme]-S-sulfanylcysteine. [Enzyme]-cysteine + L-Cysteine <=> [Enzyme]-S-sulfanylcysteine + L-Alanine (R07460, EC 2.8.1.7). Catalysed by cysteine desulfurase: I635_13785.
  3-Sulfino-L-alanine <=> Hypotaurine. 3-Sulfino-L-alanine <=> Hypotaurine + CO2 (R02466, EC 4.1.1.15). Catalysed by glutamate decarboxylase: I635_18390.
  Taurine <=> L-Cysteate. L-Cysteate <=> Taurine + CO2 (R01682, EC 4.1.1.15). Catalysed by glutamate decarboxylase: I635_18390.
  Pyruvate <=> (R)-Lactate. (R)-Lactate + Quinone <=> Pyruvate + Hydroquinone (R11591, EC 1.1.5.12). Catalysed by D-lactate dehydrogenase (quinone): I635_13210, I635_16530.
  Mercaptopyruvate <=> L-Cysteine. L-Cysteine + 2-Oxoglutarate <=> Mercaptopyruvate + Glutamate (R00896, EC 2.6.1.1). Catalysed by aspartate aminotransferase: I635_11460.
  Methylglyoxal <=> Hydroxyacetone. Methylglyoxal + NADPH + H+ <=> Hydroxyacetone + NADP+ (R02528, EC 1.1.1.-). Catalysed by NADP-dependent alcohol dehydrogenase: I635_12355.
  Phosphoenolpyruvate <=> Pyruvate. Nucleoside triphosphate + Pyruvate <=> NDP + Phosphoenolpyruvate (R02320, EC 2.7.1.40). Catalysed by pyruvate kinase: I635_12160, I635_12235, I635_20330.
  Oxaloacetate <=> L-Aspartate. L-Aspartate + H2O + Oxygen <=> Oxaloacetate + Ammonia + Hydrogen peroxide (R00357, EC 1.4.3.16). Catalysed by L-aspartate oxidase: I635_13430.
  Oxaloacetate <=> Pyruvate. Oxaloacetate + 2 Sodium cation <=> Pyruvate + CO2 + 2 Sodium cation (R12212, EC 7.2.4.2). Catalysed by oxaloacetate decarboxylase (Na+ extruding) subunit alpha: I635_05470; oxaloacetate decarboxylase (Na+ extruding) subunit gamma: I635_05465; carboxybiotin decarboxylase: I635_05475.
  Glyoxylate <=> Glycolate. Glycolate + NAD+ <=> Glyoxylate + NADH + H+ (R00717, EC 1.1.1.29). Catalysed by glycerate dehydrogenase: I635_20010.
  2-Oxoglutarate <=> Succinyl-CoA. 2-Oxoglutarate + CoA + NAD+ <=> Succinyl-CoA + CO2 + NADH + H+ (R08549, EC 1.2.1.105). Catalysed by 2-oxoglutarate dehydrogenase E1 component: sucA; dihydrolipoyl dehydrogenase: I635_05965, I635_14950; 2-oxoglutarate dehydrogenase E2 component (dihydrolipoamide succinyltransferase): I635_10300.
  D-Glutamate <=> D-Glutamine. D-Glutamine + H2O <=> D-Glutamate + Ammonia (R01579, EC 3.5.1.2). Catalysed by glutaminase: I635_13915.
  L-Glutamine <=> D-Glutamine (R00579, EC 5.1.1.10). Catalysed by amino-acid racemase: I635_19855.
  2-Methylpropanoyl-CoA <=> 2-Methylprop-2-enoyl-CoA. 2-Methylpropanoyl-CoA + Acceptor <=> 2-Methylprop-2-enoyl-CoA + Reduced acceptor (R02661, EC 1.3.8.7). Catalysed by acyl-CoA dehydrogenase: I635_00595, I635_11740.
  2-Methylprop-2-enoyl-CoA <=> (S)-3-Hydroxyisobutyryl-CoA. 2-Methylprop-2-enoyl-CoA + H2O <=> (S)-3-Hydroxyisobutyryl-CoA (R04224, EC 4.2.1.17). Catalysed by 3-hydroxyacyl-CoA dehydrogenase / enoyl-CoA hydratase / 3-hydroxybutyryl-CoA epimerase: fadJ; 3-hydroxyacyl-CoA dehydrogenase / enoyl-CoA hydratase / 3-hydroxybutyryl-CoA epimerase / enoyl-CoA isomerase: fadB.
  (S)-3-Hydroxyisobutyrate <=> (S)-Methylmalonate semialdehyde. (S)-3-Hydroxyisobutyrate + NAD+ <=> (S)-Methylmalonate semialdehyde + NADH + H+ (R05066, EC 1.1.1.31). Catalysed by 3-hydroxyisobutyrate dehydrogenase: I635_16490.
  (S)-Methylmalonate semialdehyde <=> Propanoyl-CoA. (S)-Methylmalonate semialdehyde + CoA + NAD+ <=> Propanoyl-CoA + CO2 + NADH + H+ (R00935, EC 1.2.1.27). Catalysed by malonate-semialdehyde dehydrogenase (acetylating) / methylmalonate-semialdehyde dehydrogenase: I635_16485, I635_17230.
  (S)-Methylmalonate semialdehyde <=> Methylmalonate. (S)-Methylmalonate semialdehyde + NAD+ + H2O <=> Methylmalonate + NADH + H+ (R03869, EC 1.2.1.3). Catalysed by aldehyde dehydrogenase (NAD+): I635_02675.
  2-Methylpropanoyl-CoA <=> [Dihydrolipoyllysine-residue (2-methylpropanoyl)transferase] S-(2-methylpropanoyl)dihydrolipoyllysine. 2-Methylpropanoyl-CoA + Enzyme N6-(dihydrolipoyl)lysine <=> CoA + [Dihydrolipoyllysine-residue (2-methylpropanoyl)transferase] S-(2-methylpropanoyl)dihydrolipoyllysine (R02662, EC 2.3.1.168). Catalysed by 2-oxoisovalerate dehydrogenase E2 component (dihydrolipoyl transacylase): I635_10645.
  (9Z,12Z,15Z)-Octadecatrienoic acid <=> Phosphatidylcholine. Phosphatidylcholine + H2O <=> 1-Acyl-sn-glycero-3-phosphocholine + (9Z,12Z,15Z)-Octadecatrienoic acid (R07859, EC 3.1.1.4). Catalysed by phospholipase A1/A2: I635_13665; TAG lipase / steryl ester hydrolase / phospholipase A2 / LPA acyltransferase: I635_12875.
  Phosphatidylcholine <=> Phosphatidate. Phosphatidylcholine + H2O <=> Phosphatidate + Choline (R01310, EC 3.1.4.4). Catalysed by phospholipase D1/2: I635_16820.
  (9Z,12Z,15Z)-Octadecatrienoic acid <=> Phosphatidylcholine. Phosphatidylcholine + H2O <=> 2-Acyl-sn-glycero-3-phosphocholine + (9Z,12Z,15Z)-Octadecatrienoic acid (R07860, EC 3.1.1.32). Catalysed by phospholipase A1/A2: I635_13665.
  Phenylpyruvate <=> 2-Hydroxyphenylacetate. Phenylpyruvate + Oxygen <=> 2-Hydroxyphenylacetate + CO2 (R01372, EC 1.13.11.27). Catalysed by 4-hydroxyphenylpyruvate dioxygenase: I635_07890.
  D-Phenylalanine <=> Phenylpyruvate. D-Phenylalanine + 2-Oxoglutarate <=> Phenylpyruvate + D-Glutamate (R01582, EC 2.6.1.21). Catalysed by D-alanine transaminase: I635_11575.
  2-Phenylacetamide <=> Phenylacetic acid. 2-Phenylacetamide + H2O <=> Phenylacetic acid + Ammonia (R02540, EC 3.5.1.4). Catalysed by amidase: I635_08110, I635_19415.
  L-Phenylalanine <=> 2-Phenylacetamide. L-Phenylalanine + Oxygen <=> 2-Phenylacetamide + CO2 (R00698, EC 1.11.1.21). Catalysed by catalase-peroxidase: I635_16810.
  L-Phenylalanine <=> L-Tyrosine. Tetrahydrobiopterin + L-Phenylalanine + Oxygen <=> Dihydrobiopterin + L-Tyrosine + H2O (R01795, EC 1.14.16.1). Catalysed by phenylalanine-4-hydroxylase: phhA (I635_05525).
  Mandelonitrile <=> Prunasin. Prunasin + H2O <=> Mandelonitrile + D-Glucose (R02558, EC 3.2.1.21). Catalysed by beta-glucosidase: I635_18970, I635_19780; beta-glucosidase: I635_18980.
  Prunasin <=> Amygdalin. Prunasin + D-Glucose <=> Amygdalin + H2O (R02985, EC 3.2.1.21). Catalysed by beta-glucosidase: I635_18970, I635_19780; beta-glucosidase: I635_18980.
  Quercetin <=> Isoquercitrin. Isoquercitrin + H2O <=> Quercetin + beta-D-Glucose (R13065, EC 3.2.1.21). Catalysed by beta-glucosidase: I635_18970, I635_19780; beta-glucosidase: I635_18980.
  4-Coumaryl alcohol <=> p-Hydroxyphenyl lignin (R04007, EC 1.11.1.21). Catalysed by catalase-peroxidase: I635_16810.
  Coniferyl alcohol <=> Guaiacyl lignin (R02596, EC 1.11.1.21). Catalysed by catalase-peroxidase: I635_16810.
  Sinapyl alcohol <=> Syringyl lignin (R03919, EC 1.11.1.21). Catalysed by catalase-peroxidase: I635_16810.
  Itaconate <=> Itaconyl-CoA. ATP + Itaconate + CoA <=> ADP + Orthophosphate + Itaconyl-CoA (R02404, EC 6.2.1.5). Catalysed by succinyl-CoA synthetase alpha subunit: I635_10310; succinyl-CoA synthetase beta subunit: I635_10305.
  Glycerone phosphate <=> Methylglyoxal. Glycerone phosphate <=> Methylglyoxal + Orthophosphate (R01016, EC 4.2.3.3). Catalysed by methylglyoxal synthase: mgsA (I635_02415).
  GTP <=> GMP. GTP + H2O <=> GMP + Diphosphate (R00426, EC 3.6.1.9). Catalysed by nucleoside triphosphate diphosphatase: I635_03720.
  GTP <=> Guanosine 3'-diphosphate 5'-triphosphate. ATP + GTP <=> AMP + Guanosine 3'-diphosphate 5'-triphosphate (R00429, EC 2.7.6.5). Catalysed by GTP pyrophosphokinase: relA (I635_03715); GTP diphosphokinase / guanosine-3',5'-bis(diphosphate) 3'-diphosphatase: I635_00710.
  Guanosine 3'-diphosphate 5'-triphosphate <=> Guanosine 3',5'-bis(diphosphate). Guanosine 3'-diphosphate 5'-triphosphate + H2O <=> Guanosine 3',5'-bis(diphosphate) + Orthophosphate (R03409, EC 3.6.1.11, 3.6.1.40). Catalysed by exopolyphosphatase / guanosine-5'-triphosphate,3'-diphosphate pyrophosphatase: I635_02580, I635_04075.
  Guanosine 3',5'-bis(diphosphate) <=> GDP. Guanosine 3',5'-bis(diphosphate) + H2O <=> GDP + Diphosphate (R00336, EC 3.1.7.2). Catalysed by GTP diphosphokinase / guanosine-3',5'-bis(diphosphate) 3'-diphosphatase: I635_00710.
  GDP <=> GTP. GTP + Pyruvate <=> GDP + Phosphoenolpyruvate (R00430, EC 2.7.1.40). Catalysed by pyruvate kinase: I635_12160, I635_12235, I635_20330.
  GTP <=> 3',5'-Cyclic GMP. GTP <=> 3',5'-Cyclic GMP + Diphosphate (R00434, EC 4.6.1.1). Catalysed by adenylate cyclase: I635_02180, I635_09605; adenylate cyclase, class 1: I635_14395.
  Xanthosine <=> Xanthine. Xanthosine + Orthophosphate <=> Xanthine + alpha-D-Ribose 1-phosphate (R02297, EC 2.4.2.1). Catalysed by purine/pyrimidine-nucleoside phosphorylase: I635_05405.
  dGTP <=> dGMP. dGTP + H2O <=> dGMP + Diphosphate (R01855, EC 3.6.1.-). Catalysed by XTP/dITP diphosphohydrolase: I635_04495.
  dGTP <=> Deoxyguanosine. dGTP + H2O <=> Deoxyguanosine + Triphosphate (R01856, EC 3.1.5.1). Catalysed by dGTPase: I635_11700.
  Deoxyguanosine <=> dGMP. dGMP + H2O <=> Deoxyguanosine + Orthophosphate (R01968, EC 3.1.3.89). Catalysed by 5'-deoxynucleotidase: I635_11640, I635_11695, I635_12035.
  Dihydrofolate <=> Folate. Dihydrofolate + NAD+ <=> Folate + NADH + H+ (R02235, EC 1.5.1.3). Catalysed by dihydrofolate reductase: I635_02945.
  Folate <=> Tetrahydrofolate. Tetrahydrofolate + 2 NAD+ <=> Folate + 2 NADH + 2 H+ (R00937, EC 1.5.1.3). Catalysed by dihydrofolate reductase: I635_02945.
  Tetrahydrofolate <=> 10-Formyltetrahydrofolate. 10-Formyltetrahydrofolate + H2O <=> Formate + Tetrahydrofolate (R00944, EC 3.5.1.10). Catalysed by formyltetrahydrofolate deformylase: I635_02110.
  Folinic acid <=> 5,10-Methenyltetrahydrofolate. ATP + Folinic acid + H+ <=> ADP + Orthophosphate + 5,10-Methenyltetrahydrofolate (R02301, EC 6.3.3.2). Catalysed by 5-formyltetrahydrofolate cyclo-ligase: I635_14890.
  Tetrahydrofolate <=> 10-Formyltetrahydrofolate. L-Methionyl-tRNA + 10-Formyltetrahydrofolate <=> Tetrahydrofolate + N-Formylmethionyl-tRNA (R03940, EC 2.1.2.9). Catalysed by methionyl-tRNA formyltransferase: fmt (I635_00095).
  Tetrahydrofolate <=> 5,10-Methenyltetrahydrofolate. 5'-Phosphoribosylglycinamide + 5,10-Methenyltetrahydrofolate + H2O <=> 5'-Phosphoribosyl-N-formylglycinamide + Tetrahydrofolate (R04326, EC 2.1.2.2). Catalysed by phosphoribosylglycinamide formyltransferase 1: I635_11250.
  Folate <=> Tetrahydrofolate. Tetrahydrofolate + 2 NADP+ <=> Folate + 2 NADPH + 2 H+ (R00940, EC 1.5.1.3). Catalysed by dihydrofolate reductase: I635_02945.
  Dihydrofolate <=> Folate. Dihydrofolate + NADP+ <=> Folate + NADPH + H+ (R02236, EC 1.5.1.3). Catalysed by dihydrofolate reductase: I635_02945.
  L-Methionine <=> Methanethiol. O-Acetyl-L-homoserine + Methanethiol <=> L-Methionine + Acetate (R00651, EC 2.5.1.49). Catalysed by O-acetylhomoserine (thiol)-lyase: I635_11445, I635_15770.
  Thiosulfate <=> Sulfite. Thiosulfate + Cyanide ion <=> Sulfite + Thiocyanate (R01931, EC 2.8.1.1). Catalysed by thiosulfate/3-mercaptopyruvate sulfurtransferase: I635_10950; thiosulfate sulfurtransferase: I635_00315; thiosulfate sulfurtransferase: I635_15710.
  P1,P4-Bis(5'-adenosyl)tetraphosphate <=> ADP. P1,P4-Bis(5'-adenosyl)tetraphosphate + H2O <=> 2 ADP (R00125, EC 3.6.1.41). Catalysed by bis(5'-nucleosyl)-tetraphosphatase (symmetrical): apaH (I635_03640).
  AMP <=> Adenine. AMP + H2O <=> Adenine + D-Ribose 5-phosphate (R00182, EC 3.2.2.4). Catalysed by pyrimidine/purine-5'-nucleotide nucleosidase: I635_04725.
  Adenosine <=> Adenine. Adenosine + Orthophosphate <=> Adenine + alpha-D-Ribose 1-phosphate (R01561, EC 2.4.2.1). Catalysed by purine-nucleoside/S-methyl-5'-thioadenosine phosphorylase / adenosine deaminase: I635_13220; purine/pyrimidine-nucleoside phosphorylase: I635_05405.
  AMP <=> Adenine. AMP + Diphosphate <=> Adenine + 5-Phospho-alpha-D-ribose 1-diphosphate (R00190, EC 2.4.2.7). Catalysed by adenine phosphoribosyltransferase: I635_13155.
  ATP <=> AMP. ATP + H2O <=> AMP + Diphosphate (R00087, EC 3.6.1.9). Catalysed by nucleoside triphosphate diphosphatase: I635_03720.
  ATP <=> 3',5'-Cyclic AMP. ATP <=> 3',5'-Cyclic AMP + Diphosphate (R00089, EC 4.6.1.1). Catalysed by adenylate cyclase: I635_02180, I635_09605; adenylate cyclase, class 1: I635_14395.
  3',5'-Cyclic AMP <=> AMP. 3',5'-Cyclic AMP + H2O <=> AMP (R00191, EC 3.1.4.53). Catalysed by 3',5'-cyclic-AMP phosphodiesterase: I635_03155.
  dATP <=> dADP. dATP + Pyruvate <=> dADP + Phosphoenolpyruvate (R01138, EC 2.7.1.40). Catalysed by pyruvate kinase: I635_12160, I635_12235, I635_20330.
  dADP <=> dAMP. ATP + dAMP <=> ADP + dADP (R01547, EC 2.7.4.3). Catalysed by adenylate kinase: I635_13120.
  dAMP <=> Deoxyadenosine. dAMP + H2O <=> Deoxyadenosine + Orthophosphate (R02088, EC 3.1.3.89). Catalysed by 5'-deoxynucleotidase: I635_11640, I635_11695, I635_12035.
  L-Methionine <=> L-Methionine S-oxide. L-Methionine + Thioredoxin disulfide + H2O <=> L-Methionine S-oxide + Thioredoxin (R02025, EC 1.8.4.14). Catalysed by L-methionine (R)-S-oxide reductase: I635_10680.
  Cob(I)yrinate a,c diamide <=> Adenosyl cobyrinate a,c diamide. Cob(I)yrinate a,c diamide + ATP <=> Adenosyl cobyrinate a,c diamide + Triphosphate (R05220, EC 2.5.1.17). Catalysed by cob(I)alamin adenosyltransferase: I635_08335.
  1-(5'-Phosphoribosyl)-5-amino-4-imidazolecarboxamide <=> 5-Amino-4-imidazolecarboxyamide. 1-(5'-Phosphoribosyl)-5-amino-4-imidazolecarboxamide + Diphosphate <=> 5-Amino-4-imidazolecarboxyamide + 5-Phospho-alpha-D-ribose 1-diphosphate (R04378, EC 2.4.2.7). Catalysed by adenine phosphoribosyltransferase: I635_13155.
  Hypoxanthine <=> Adenine. Adenine + H2O <=> Hypoxanthine + Ammonia (R01244, EC 3.5.4.2). Catalysed by adenine deaminase: I635_08040, I635_15480.
  Dimethylallyl diphosphate <=> tRNA containing 6-isopentenyladenosine. Dimethylallyl diphosphate + tRNA adenine <=> Diphosphate + tRNA containing 6-isopentenyladenosine (R01122, EC 2.5.1.75). Catalysed by tRNA dimethylallyltransferase: I635_18780.
  3-Methyl-2-oxobutanoic acid <=> L-Valine. L-Valine + Pyruvate <=> 3-Methyl-2-oxobutanoic acid + L-Alanine (R01215, EC 2.6.1.66). Catalysed by alanine-synthesizing transaminase: I635_11630.
  3-Methyl-2-oxobutanoic acid <=> L-Valine. L-Valine + H2O + NAD+ <=> 3-Methyl-2-oxobutanoic acid + Ammonia + NADH + H+ (R01434, EC 1.4.1.9). Catalysed by leucine dehydrogenase: I635_05550.
  3-Methyl-2-oxobutanoic acid <=> [Dihydrolipoyllysine-residue (2-methylpropanoyl)transferase] S-(2-methylpropanoyl)dihydrolipoyllysine. 3-Methyl-2-oxobutanoic acid + Enzyme N6-(lipoyl)lysine <=> [Dihydrolipoyllysine-residue (2-methylpropanoyl)transferase] S-(2-methylpropanoyl)dihydrolipoyllysine + CO2 (R01701, EC 1.2.4.4). Catalysed by 2-oxoisovalerate dehydrogenase E1 component subunit alpha: I635_10635; 2-oxoisovalerate dehydrogenase E1 component subunit beta: I635_10640.
  2-Oxobutanoate <=> 2-(alpha-Hydroxypropyl)thiamine diphosphate. 2-Oxobutanoate + Thiamin diphosphate <=> 2-(alpha-Hydroxypropyl)thiamine diphosphate + CO2 (R10996, EC 1.2.4.4). Catalysed by 2-oxoisovalerate dehydrogenase E1 component subunit alpha: I635_10635; 2-oxoisovalerate dehydrogenase E1 component subunit beta: I635_10640.
  2-(alpha-Hydroxypropyl)thiamine diphosphate <=> Enzyme N6-(S-propyldihydrolipoyl)lysine. 2-(alpha-Hydroxypropyl)thiamine diphosphate + Enzyme N6-(lipoyl)lysine <=> Enzyme N6-(S-propyldihydrolipoyl)lysine + Thiamin diphosphate (R10997, EC 1.2.4.4). Catalysed by 2-oxoisovalerate dehydrogenase E1 component subunit alpha: I635_10635; 2-oxoisovalerate dehydrogenase E1 component subunit beta: I635_10640.
  (S)-3-Methyl-2-oxopentanoic acid <=> L-Isoleucine. L-Isoleucine + NAD+ + H2O <=> (S)-3-Methyl-2-oxopentanoic acid + Ammonia + NADH + H+ (R02196, EC 1.4.1.9). Catalysed by leucine dehydrogenase: I635_05550.
  (S)-3-Methyl-2-oxopentanoic acid <=> [Dihydrolipoyllysine-residue (2-methylpropanoyl)transferase] S-(2-methylbutanoyl)dihydrolipoyllysine. (S)-3-Methyl-2-oxopentanoic acid + Enzyme N6-(lipoyl)lysine <=> [Dihydrolipoyllysine-residue (2-methylpropanoyl)transferase] S-(2-methylbutanoyl)dihydrolipoyllysine + CO2 (R04225, EC 1.2.4.4). Catalysed by 2-oxoisovalerate dehydrogenase E1 component subunit alpha: I635_10635; 2-oxoisovalerate dehydrogenase E1 component subunit beta: I635_10640.
  (S)-2-Methylbutanoyl-CoA <=> [Dihydrolipoyllysine-residue (2-methylpropanoyl)transferase] S-(2-methylbutanoyl)dihydrolipoyllysine. (S)-2-Methylbutanoyl-CoA + Enzyme N6-(dihydrolipoyl)lysine <=> CoA + [Dihydrolipoyllysine-residue (2-methylpropanoyl)transferase] S-(2-methylbutanoyl)dihydrolipoyllysine (R03174, EC 2.3.1.168). Catalysed by 2-oxoisovalerate dehydrogenase E2 component (dihydrolipoyl transacylase): I635_10645.
  alpha-D-Glucose <=> D-Fructose (R00878, EC 5.3.1.5). Catalysed by xylose isomerase: I635_19760.
  D-Fructose <=> D-Fructose 6-phosphate. ATP + D-Fructose <=> ADP + D-Fructose 6-phosphate (R00760, EC 2.7.1.4). Catalysed by fructokinase: I635_18690.
  D-Fructose 1-phosphate <=> Glycerone phosphate. D-Fructose 1-phosphate <=> Glycerone phosphate + D-Glyceraldehyde (R02568, EC 4.1.2.13). Catalysed by fructose-bisphosphate aldolase, class I: I635_04045.
  alpha-D-Glucose <=> beta-D-Glucose (R01602, EC 5.1.3.3). Catalysed by aldose 1-epimerase: I635_01110, I635_19775.
  beta-D-Glucose <=> beta-D-Glucose 6-phosphate. ATP + beta-D-Glucose <=> ADP + beta-D-Glucose 6-phosphate (R01600, EC 2.7.1.2). Catalysed by glucokinase: I635_12135, I635_12210, I635_20305.
  alpha-D-Glucose 6-phosphate <=> alpha-D-Glucose. Protein N(pi)-phospho-L-histidine + D-Glucose <=> Protein histidine + alpha-D-Glucose 6-phosphate (R02738, EC 2.7.1.199). Catalysed by sugar PTS system EIIA component: I635_07875.
  CTP <=> CMP. CTP + H2O <=> CMP + Diphosphate (R00515, EC 3.6.1.9, 3.6.1.-). Catalysed by nucleoside triphosphate diphosphatase: I635_03720; nucleoside triphosphate pyrophosphatase: I635_01295.
  CMP <=> Cytosine. CMP + H2O <=> Cytosine + D-Ribose 5-phosphate (R00510, EC 3.2.2.10). Catalysed by pyrimidine/purine-5'-nucleotide nucleosidase: I635_04725.
  Cytidine <=> Uridine. Cytidine + H2O <=> Uridine + Ammonia (R01878, EC 3.5.4.5). Catalysed by cytidine deaminase: I635_10155.
  Cytidine <=> Cytosine. Cytidine + Orthophosphate <=> Cytosine + alpha-D-Ribose 1-phosphate (R02296, EC 2.4.2.2). Catalysed by purine/pyrimidine-nucleoside phosphorylase: I635_05405.
  CMP <=> Cytidine. ATP + Cytidine <=> ADP + CMP (R00513, EC 2.7.1.48). Catalysed by uridine kinase: I635_17400.
  CMP <=> Cytidine. UTP + Cytidine <=> UDP + CMP (R00516). Catalysed by uridine kinase: I635_17400.
  CMP <=> Cytidine. GTP + Cytidine <=> GDP + CMP (R00517, EC 2.7.1.48). Catalysed by uridine kinase: I635_17400.
